Path2Models BMID000000141610: Glutathione metabolism
Organism: Yersinia pestis bv. Antiqua (strain Angola)
14 reactions and 14 genes.
The model assigns no subsystems; reactions are grouped by the KEGG pathway of their KEGG reaction, so a group may be only a fragment of its pathway. Arrows are two-way because the pipeline did not curate directions.

1. D-glucose-6-phosphate:NADP+ 1-oxidoreductase, EC 1.1.1.49
   H(+) + 6-O-phosphono-D-glucono-1,5-lactone + NADPH ⇌ NADP(+) + beta-D-glucose 6-phosphate(2-)  (intracellular)
   Genes: YpAngola_A2412

2. 6-phospho-D-gluconate:NADP+ 2-oxidoreductase (decarboxylating), EC 1.1.1.-, 1.1.1.44
   CO(2) + D-ribulose 5-phosphate(2-) + NADPH ⇌ 6-phosphonatooxy-D-gluconate + NADP(+)  (intracellular)
   Genes: YpAngola_A3177

3. Isocitrate:NADP+ oxidoreductase (decarboxylating), EC 1.1.1.42
   CO(2) + 2-oxoglutarate + NADPH ⇌ NADP(+) + isocitrate(3-)  (intracellular)
   Genes: YpAngola_A2848

4. glutathione:NADP+ oxidoreductase, EC 1.6.4.2, 1.8.1.7
   H(+) + glutathione disulfide(2-) + NADPH ⇌ NADP(+) + 2 glutathione  (intracellular)
   Genes: YpAngola_A4084

5. glutathione:hydrogen-peroxide oxidoreductase, EC 1.11.1.9
   hydrogen peroxide + 2 glutathione ⇌ glutathione disulfide(2-) + 2 H2O  (intracellular)
   Genes: YpAngola_A2615

6. gamma-L-glutamyl-L-cysteine:glycine ligase (ADP-forming), EC 6.3.2.3
   H(+) + glutathione + ADP + phosphate ⇌ glycine + ATP + L-gamma-glutamyl-L-cysteinate(1-)  (intracellular)
   Genes: YpAngola_A3342

7. L-glutamate:L-cysteine gamma-ligase (ADP-forming), EC 6.3.2.2
   H(+) + L-gamma-glutamyl-L-cysteinate(1-) + ADP + phosphate ⇌ ATP + L-cysteine zwitterion + L-glutamate  (intracellular)
   Genes: YpAngola_A0891

8. L-cysteinylglycine dipeptidase, EC 3.4.11.1, 3.4.11.2, 3.4.11.23, 3.4.13.-, 3.4.13.18, 3.4.13.3
   H2O + L-cysteinylglycine ⇌ glycine + L-cysteine zwitterion  (intracellular)
   Genes: YpAngola_A1982 or YpAngola_A4047 or YpAngola_A0428 or YpAngola_A3307

9. R04951, EC 3.4.11.1, 3.4.11.2, 3.4.11.23, 3.4.13.-
   H2O + R-S-Cysteinylglycine ⇌ S-alkyl-L-cysteine + glycine  (intracellular)
   Genes: YpAngola_A1982 or YpAngola_A4047 or YpAngola_A0428 or YpAngola_A3307

10. RX:glutathione R-transferase, EC 2.5.1.18
   hexyl group + R-S-Glutathione ⇌ glutathione + RX  (intracellular)
   Genes: YpAngola_A2552

11. L-ornithine carboxy-lyase (putrescine-forming), EC 4.1.1.17
   H(+) + L-ornithinium(1+) ⇌ putrescine + CO(2)  (intracellular)
   Genes: YpAngola_A0159

12. S-adenosylmethioninamine:putrescine 3-aminopropyltransferase, EC 2.5.1.16
   H(+) + spermidine(3+) + 5'-S-methyl-5'-thioadenosine ⇌ putrescine + S-adenosylmethioninaminium  (intracellular)
   Genes: YpAngola_A1023

13. S-adenosylmethioninamine:spermidine 3-aminopropyltransferase, EC 2.5.1.16, 2.5.1.22
   H(+) + 5'-S-methyl-5'-thioadenosine + spermine(4+) ⇌ spermidine(3+) + S-adenosylmethioninaminium  (intracellular)
   Genes: YpAngola_A1023

14. S-adenosylmethioninamine:cadaverine 3-aminopropyltransferase, EC 2.5.1.16
   H(+) + 5'-S-methyl-5'-thioadenosine + aminopropylcadaverine ⇌ S-adenosylmethioninaminium + cadaverine  (intracellular)
   Genes: YpAngola_A1023

Genes: YpAngola_A3177, YpAngola_A2412, YpAngola_A1023, YpAngola_A0159, YpAngola_A1982, YpAngola_A4047, YpAngola_A0428, YpAngola_A3307, YpAngola_A2615, YpAngola_A2848, YpAngola_A3342, YpAngola_A0891, YpAngola_A2552, YpAngola_A4084